Cardiolipin Biosynthesis CL(i-12:0/i-17:0/i-13:0/a-13:0)[rac] (PW474260)

Organism: Homo sapiens
Category: Metabolic

Description:
Cardiolipin (CL) is an important component of the inner mitochondrial membrane where it constitutes about 20% of the total lipid composition. It is essential for the optimal function of numerous enzymes that are involved in mitochondrial energy metabolism (Wikipedia). Cardiolipin biosynthesis occurs mainly in the mitochondria, but there also exists an alternative synthesis route for CDP-diacylglycerol that takes place in the endoplasmic reticulum. This second route may supplement this pathway. All membrane-localized enzymes are coloured dark green in the image. First, dihydroxyacetone phosphate (or glycerone phosphate) from glycolysis is used by the cytosolic enzyme glycerol-3-phosphate dehydrogenase [NAD(+)] to synthesize sn-glycerol 3-phosphate. Second, the mitochondrial outer membrane enzyme glycerol-3-phosphate acyltransferase esterifies an acyl-group to the sn-1 position of sn-glycerol 3-phosphate to form 1-acyl-sn-glycerol 3-phosphate (lysophosphatidic acid or LPA). Third, the enzyme 1-acyl-sn-glycerol-3-phosphate acyltransferase converts LPA into phosphatidic acid (PA or 1,2-diacyl-sn-glycerol 3-phosphate) by esterifying an acyl-group to the sn-2 position of the glycerol backbone. PA is then transferred to the inner mitochondrial membrane to continue cardiolipin synthesis. Fourth, magnesium-dependent phosphatidate cytidylyltransferase catalyzes the conversion of PA into CDP-diacylglycerol. Fifth, CDP-diacylglycerol--glycerol-3-phosphate 3-phosphatidyltransferase synthesizes phosphatidylglycerophosphate (PGP). Sixth, phosphatidylglycerophosphatase and protein-tyrosine phosphatase dephosphorylates PGP to form phosphatidylglycerol (PG). Last, cardiolipin synthase catalyzes the synthesis of cardiolipin by transferring a phosphatidyl group from a second CDP-diacylglycerol to PG. It requires a divalent metal cation cofactor.

Reactions among these elements:
1. Dihydroxyacetone phosphate + NADH => Glycerol 3-phosphate + NAD; catalysed by Glycerol-3-phosphate dehydrogenase [NAD(+)], cytoplasmic (GPD1)
2. Isododecanoyl-CoA + Glycerol 3-phosphate => Coenzyme A + LysoPA(i-12:0/0:0); catalysed by Glycerol-3-phosphate acyltransferase (GPAM)
3. LysoPA(i-12:0/0:0) + Isoheptadecanoyl-CoA => PA(i-12:0/i-17:0) + Coenzyme A; catalysed by 1-Acyl-sn-glycerol-3-phosphate acyltransferase epsilon (AGPAT5)
4. Cytidine triphosphate + PA(i-12:0/i-17:0) => Pyrophosphate + CDP-DG(i-12:0/i-17:0); catalysed by Phosphatidate cytidylyltransferase 2 (CDS2)
5. CDP-DG(i-12:0/i-17:0) + Glycerol 3-phosphate => PGP(i-12:0/i-17:0) + Cytidine monophosphate; catalysed by CDP-diacylglycerol--glycerol-3-phosphate 3-phosphatidyltransferase, mitochondrial (PGS1)

Proteins:
Glycerol-3-phosphate dehydrogenase [NAD(+)], cytoplasmic (GPD1, P21695); 1-Acyl-sn-glycerol-3-phosphate acyltransferase epsilon (AGPAT5, Q9NUQ2); Phosphatidate cytidylyltransferase 2 (CDS2, O95674); CDP-diacylglycerol--glycerol-3-phosphate 3-phosphatidyltransferase, mitochondrial (PGS1, Q32NB8); Phosphatidylglycerophosphatase and protein-tyrosine phosphatase 1 (PTPMT1, Q8WUK0); Cardiolipin synthase (CRLS1, Q9UJA2); Glycerol-3-phosphate acyltransferase

Genes in the diagram:
GPAM

Metabolites:
CDP-DG(i-12:0/i-17:0); CDP-DG(i-13:0/a-13:0); Coenzyme A; Cytidine monophosphate; Cytidine triphosphate; Dihydroxyacetone phosphate; Glycerol 3-phosphate; Hydrogen Ion; Isododecanoyl-CoA; Isoheptadecanoyl-CoA; LysoPA(i-12:0/0:0); NAD; NADH; PA(i-12:0/i-17:0); PG(16:0/16:0); PGP(i-12:0/i-17:0); Phosphate; Pyrophosphate; Water

References:
PMID 16678169, PMID 21173190, PMID 22409430, PMID 16460752